One subsystem of iPfu, Genome-scale metabolic model of Pyrococcus furiosus Strain DSM 3638 (zhanglab/GEM-iPfu), a genome-scale metabolic model of an organism or community that the file does not name: 77 reactions and 132 genes.

1. Autoinducer-2 export
   AI-2 [extracellular space] <-> AI-2 [cytosol]
   Genes: PF1585 and PF1106

2. Ferrous iron Transport
   H2O [cytosol] + GTP [cytosol] + Ferrous ion (2+) [extracellular space] -> Phosphate [cytosol] + GDP [cytosol] + Ferrous ion (2+) [cytosol]
   Genes: PF1763 and PF0998 and PF0114 and PF0857 and PF1177 and PF1495

3. Maltose ABC transport system
   H2O [cytosol] + ATP [cytosol] + Maltose [extracellular space] -> ADP [cytosol] + Phosphate [cytosol] + Maltose [cytosol]
   Genes: PF1741 and PF1740 and PF1739
   Evidence: PMID 11115105

4. Phosphate ABC transporter
   H2O [cytosol] + ATP [cytosol] + Phosphate [extracellular space] -> ADP [cytosol] + 2 Phosphate [cytosol]
   Genes: PF1003 and PF1006 and PF1007 and PF1008

5. ATP phosphohydrolase (tungstate-importing via ABC system)
   H2O [cytosol] + ATP [cytosol] + Tungstenate [extracellular space] -> ADP [cytosol] + Phosphate [cytosol] + Tungstenate [cytosol]
   Genes: PF1522 and PF1467 and PF0082 and PF0081 and PF0080

6. Chloride transport
   Chloride [extracellular space] <-> Chloride [cytosol]
   Note: "Gene association for former Chloride transporter clc was incorrect, this reaction was added to allow chloride import for trace metabolites"

7. Cystein transporter
   L-Cysteine (Cys-L) [cytosol] <-> L-Cysteine (Cys-L) [extracellular space]

8. Magnesium transport
   Magnesium [extracellular space] <-> Magnesium [cytosol]
   Note: "PF1157 is the MgtE type, and PF2036 is the CorA type, but the reaction formulation should be the same"

9. Pyruvate transporter
   Pyruvate (Pyr) [cytosol] <-> Pyruvate (Pyr) [extracellular space]

10. sulfur transporter (unknown)
   Sulfur [cytosol] <-> Sulfur [extracellular space]
   Evidence: PMID 26234734

11. Trehalose ABC transport system
   H2O [cytosol] + ATP [cytosol] + alpha,alpha-Trehalose [extracellular space] -> ADP [cytosol] + Phosphate [cytosol] + alpha,alpha-Trehalose [cytosol]
   Genes: PF1741 and PF1740 and PF1739
   Evidence: PMID 11115105

12. Ampicillin and other drug transport via ABC system
   H2O [cytosol] + ATP [cytosol] + Ampicillin [extracellular space] -> ADP [cytosol] + Phosphate [cytosol] + Ampicillin [cytosol]
   Genes: PF1655 and PF1654

13. Arthrofactin transport via ABC system
   H2O [cytosol] + ATP [cytosol] + Arthrofactin [extracellular space] -> ADP [cytosol] + Phosphate [cytosol] + Arthrofactin [cytosol]
   Genes: PF1238

14. Aspartate dipeptide transport system
   H2O [cytosol] + ATP [cytosol] + aspartate dipeptide [extracellular space] -> ADP [cytosol] + Phosphate [cytosol] + aspartate dipeptide [cytosol]
   Genes: PF0194 and PF0193 and PF0192 and PF0191

15. Beta-glucoside transport via ABC system
   H2O [cytosol] + ATP [cytosol] + Liquiritin [extracellular space] -> ADP [cytosol] + Phosphate [cytosol] + Liquiritin [cytosol]
   Genes: PF1211 and PF1210

16. Glycine betaine transport system
   H2O [cytosol] + ATP [cytosol] + Glycine betaine [extracellular space] -> ADP [cytosol] + Phosphate [cytosol] + Glycine betaine [cytosol]
   Genes: (PF1412 and PF1411) or (PF0194 and PF0193 and PF0192 and PF0191)

17. Calcium transport via MscS
   Calcium [cytosol] <-> Calcium [extracellular space]
   Genes: PF0816 and PF0412

18. Cellobiose transport via ABC system (CbtABCDF)
   H2O [cytosol] + ATP [cytosol] + Cellobiose [extracellular space] -> ADP [cytosol] + Phosphate [cytosol] + Cellobiose [cytosol]
   Genes: PF1213 and PF1212 and PF1211 and PF1210 and PF1209
   Evidence: PMID 11489849

19. Cellopentaose transport via ABC system (CbtABCDF)
   H2O [cytosol] + ATP [cytosol] + Cellopentaose [extracellular space] -> ADP [cytosol] + Phosphate [cytosol] + Cellopentaose [cytosol]
   Genes: PF1213 and PF1212 and PF1211 and PF1210 and PF1209
   Evidence: PMID 11489849

20. Cellotetraose transport via ABC system (CbtABCDF)
   H2O [cytosol] + ATP [cytosol] + Cellotetraose [extracellular space] -> ADP [cytosol] + Phosphate [cytosol] + Cellotetraose [cytosol]
   Genes: PF1213 and PF1212 and PF1211 and PF1210 and PF1209
   Evidence: PMID 11489849

21. Cellotriose transport via ABC system (CbtABCDF)
   H2O [cytosol] + ATP [cytosol] + Cellotriose [extracellular space] -> ADP [cytosol] + Phosphate [cytosol] + Cellotriose [cytosol]
   Genes: PF1213 and PF1212 and PF1211 and PF1210 and PF1209
   Evidence: PMID 11489849

22. Chitin transporter via ABC subsystem
   H2O [cytosol] + ATP [cytosol] + Chitin(n=4) [extracellular space] <-> ADP [cytosol] + Phosphate [cytosol] + Chitin(n=4) [cytosol]
   Genes: (PF1213 or PF0361) and (PF1212 or PF0360) and PF0359 and PF0358 and PF0357
   Evidence: PMID 15136574

23. Cholesterol transport via ABC system
   H2O [cytosol] + ATP [cytosol] + Cholesterol [extracellular space] -> ADP [cytosol] + Phosphate [cytosol] + Cholesterol [cytosol]
   Genes: PF0006 and PF0005

24. Ciprofloxacin export via MOP
   Sodium [extracellular space] + Ciprofloxacin [cytosol] -> Sodium [cytosol] + Ciprofloxacin [extracellular space]
   Genes: PF0783

25. Cobalt transport via ABC system
   H2O [cytosol] + ATP [cytosol] + Cobalt ion [cytosol] -> ADP [cytosol] + Phosphate [cytosol] + Cobalt ion [extracellular space]
   Genes: PF0529 and PF0528
   Note: "Co2+ can also be Ni2+"

26. Corrinoid protein transport via ABC system
   H2O [cytosol] + ATP [cytosol] + Co(I) corrinoid protein [extracellular space] -> ADP [cytosol] + Phosphate [cytosol] + Co(I) corrinoid protein [cytosol]
   Genes: PF1774

27. Copper transport via ABC system
   H2O [cytosol] + ATP [cytosol] + Copper [extracellular space] -> ADP [cytosol] + Phosphate [cytosol] + Copper [cytosol]
   Genes: PF0279 and PF0278

28. Copper/Silver P-ATPase transport
   H2O [cytosol] + ATP [cytosol] + Copper [extracellular space] + Silver [cytosol] -> ADP [cytosol] + Phosphate [cytosol] + Copper [cytosol] + Silver [extracellular space]
   Genes: PF0740

29. Multidrug transport via ABC - cycloheximide
   H2O [cytosol] + ATP [cytosol] + Cycloheximide [extracellular space] -> ADP [cytosol] + Phosphate [cytosol] + Cycloheximide [cytosol]
   Genes: PF1012 and PF1011
   Note: "substrate can be multiple other drugs"

30. Enterochelin transport via ABC system
   H2O [cytosol] + ATP [cytosol] + Enterochelin [extracellular space] -> ADP [cytosol] + Phosphate [cytosol] + Enterochelin [cytosol]
   Genes: PF0744

31. iron (III) transport via ABC system
   H2O [cytosol] + ATP [cytosol] + Ferric ion, (Fe3+) [extracellular space] -> ADP [cytosol] + Phosphate [cytosol] + Ferric ion, (Fe3+) [cytosol]
   Genes: PF0503 and PF0502 and PF0910 and PF0909

32. iron (III) dicitrate transport via ABC system
   H2O [cytosol] + ATP [cytosol] + 2 Citrate [extracellular space] + Ferric ion, (Fe3+) [extracellular space] -> ADP [cytosol] + Phosphate [cytosol] + 2 Citrate [cytosol] + Ferric ion, (Fe3+) [cytosol]
   Genes: PF0909 and PF0910 and PF0911

33. Gentiobiose transport via ABC system (CbtABCDF)
   H2O [cytosol] + ATP [cytosol] + Gentiobiose [extracellular space] -> ADP [cytosol] + Phosphate [cytosol] + Gentiobiose [cytosol]
   Genes: PF1213 and PF1212 and PF1211 and PF1210 and PF1209
   Evidence: PMID 11489849

34. Glutathione transport via ABC system
   H2O [cytosol] + ATP [cytosol] + Glutathione [cytosol] -> ADP [cytosol] + Phosphate [cytosol] + Glutathione [extracellular space]
   Genes: PF1410 and PF1409 and PF1408

35. Na+/glutamate symport
   L-Glutamic acid (Glu-L) [extracellular space] + Sodium [extracellular space] -> L-Glutamic acid (Glu-L) [cytosol] + Sodium [cytosol]
   Genes: PF1469

36. GTP transport via ABC system
   H2O [cytosol] + GTP [extracellular space] -> Phosphate [cytosol] + GDP [cytosol]
   Genes: PF1695 and PF1698 and PF1697
   Note: "can also be ATP, 2-Deoxyguanosine, ITP, or XTP"

37. ABC-2 transporter with Hopene
   H2O [cytosol] + ATP [cytosol] + Diploptene [extracellular space] -> ADP [cytosol] + Phosphate [cytosol] + Diploptene [cytosol]
   Genes: PF0922

38. Laminaribiose transport via ABC system (CbtABCDF)
   H2O [cytosol] + ATP [cytosol] + Laminaribiose [extracellular space] -> ADP [cytosol] + Phosphate [cytosol] + Laminaribiose [cytosol]
   Genes: PF1213 and PF1212 and PF1211 and PF1210 and PF1209
   Evidence: PMID 11489849

39. MAnnose transport via ABC system
   H2O [cytosol] + ATP [cytosol] + D-Mannose [extracellular space] -> ADP [cytosol] + Phosphate [cytosol] + D-Mannose [cytosol]
   Genes: PF1001 and PF1000

40. Methylthioadenosine transport via ABC system
   H2O [cytosol] + ATP [cytosol] + 5-Methylthioadenosine [extracellular space] -> ADP [cytosol] + Phosphate [cytosol] + 5-Methylthioadenosine [cytosol]
   Genes: PF0068

41. Methionine dipeptide transport system
   H2O [cytosol] + ATP [cytosol] + methionine dipeptide [extracellular space] -> ADP [cytosol] + Phosphate [cytosol] + methionine dipeptide [cytosol]
   Genes: PF0194 and PF0193 and PF0192 and PF0191

42. Manganese transport via ABC system
   H2O [cytosol] + ATP [cytosol] + Manganese (2+) [extracellular space] -> ADP [cytosol] + Phosphate [cytosol] + Manganese (2+) [cytosol]
   Genes: PF0895 and PF0373 and PF1780 and PF1779

43. molybdate transport via ABC system
   H2O [cytosol] + ATP [cytosol] + Molybdate [extracellular space] -> ADP [cytosol] + Phosphate [cytosol] + Molybdate [cytosol]
   Genes: PF1970 and PF1933 and PF1519 and PF0116 and PF0082 and PF0081 and PF0080

44. Multidrug efflux transport with Moxifloxacin
   Sodium [cytosol] + Moxifloxacin [extracellular space] -> Sodium [extracellular space] + Moxifloxacin [cytosol]
   Genes: PF1354 and PF0782

45. Nickel uptake via ABC system
   H2O [cytosol] + ATP [cytosol] + Nickel(2+) [extracellular space] -> ADP [cytosol] + Phosphate [cytosol] + Nickel(2+) [cytosol]
   Genes: PF0531
   Note: "Ni2+ can also be Co2+"

46. Oleandomycin transport via ABC system
   H2O [cytosol] + ATP [cytosol] + Oleandomycin [extracellular space] -> ADP [cytosol] + Phosphate [cytosol] + Oleandomycin [cytosol]
   Genes: PF0036

47. Polyamine ABC transporter
   H2O [cytosol] + ATP [cytosol] + Polyamine [extracellular space] -> ADP [cytosol] + Phosphate [cytosol] + Polyamine [cytosol]
   Genes: PF0852 and PF1750 and PF1520

48. Proline dipeptide transport system
   H2O [cytosol] + ATP [cytosol] + proline dipeptide [extracellular space] -> ADP [cytosol] + Phosphate [cytosol] + proline dipeptide [cytosol]
   Genes: PF0194 and PF0193 and PF0192 and PF0191

49. Riboflavin transport
   Riboflavin [extracellular space] -> Riboflavin [cytosol]
   Genes: PF0163

50. Sulfate tranporter via ABC subsystem
   H2O [cytosol] + ATP [cytosol] + Sulfate [extracellular space] -> ADP [cytosol] + Phosphate [cytosol] + Sulfate [cytosol]
   Genes: PF0082 and PF0081 and PF0080

51. Sophorose transport via ABC system (CbtABCDF)
   H2O [cytosol] + ATP [cytosol] + Sophorose [extracellular space] -> ADP [cytosol] + Phosphate [cytosol] + Sophorose [cytosol]
   Genes: PF1213 and PF1212 and PF1211 and PF1210 and PF1209
   Evidence: PMID 11489849

52. Sulfite transport via TDT
   Sulfite [cytosol] -> Sulfite [extracellular space]
   Genes: PF2061 and PF1888 and PF1887

53. Thiamin transport via ABC system
   H2O [cytosol] + ATP [cytosol] + Thiamine [extracellular space] -> ADP [cytosol] + Phosphate [cytosol] + Thiamine [cytosol]
   Genes: PF1751 and PF1518

54. Tricarboxylate Transporter
   Pyrrolo-quinoline quinone (PQQ) [extracellular space] + Sodium [extracellular space] -> Pyrrolo-quinoline quinone (PQQ) [cytosol] + Sodium [cytosol]
   Genes: PF0106

55. Inorganic phosphate transporter
   Phosphate [extracellular space] + Proton (H+) [extracellular space] -> Phosphate [cytosol] + Proton (H+) [cytosol]
   Genes: PF1178 and PF1020

56. The K+ Transporter (Trk) Family
   Proton (H+) [extracellular space] + potassium [extracellular space] <-> Proton (H+) [cytosol] + potassium [cytosol]
   Genes: PF0175 and PF1856

57. small neutral amino acid transporter, SnatA (Alanine)
   L-Alanine (Ala-L) [cytosol] + Proton (H+) [cytosol] <-> L-Alanine (Ala-L) [extracellular space] + Proton (H+) [extracellular space]
   Genes: PF0745
   Evidence: PMID 12761179

58. Alanine symporter via AGCS
   L-Alanine (Ala-L) [extracellular space] + Sodium [extracellular space] -> L-Alanine (Ala-L) [cytosol] + Sodium [cytosol]
   Genes: PF0514
   Evidence: PMID 10926494

59. Auxin efflux carrier
   Proton (H+) [extracellular space] + Acremoauxin A [cytosol] -> Proton (H+) [cytosol] + Acremoauxin A [extracellular space]
   Genes: PF0449

60. Biotin uptake
   Proton (H+) [extracellular space] + Biotin [extracellular space] <-> Proton (H+) [cytosol] + Biotin [cytosol]
   Genes: PF1677

61. Colistin transport via MFS
   Proton (H+) [extracellular space] + Colistin sodium methanesulfonate [extracellular space] <-> Proton (H+) [cytosol] + Colistin sodium methanesulfonate [cytosol]
   Genes: PF1350 and PF0981 and PF0826 and PF0698 and PF0697 and PF0606 and PF0443
   Note: "H+ can also be Na+"

62. Fructose transport via MFS
   Proton (H+) [extracellular space] + D-Fructose [extracellular space] <-> Proton (H+) [cytosol] + D-Fructose [cytosol]
   Genes: PF1799
   Note: "H+ can also be Na+"

63. Galactose transport via DMT
   Proton (H+) [extracellular space] + D-Galactose [extracellular space] <-> Proton (H+) [cytosol] + D-Galactose [cytosol]
   Genes: PF1775
   Note: "H+ can also be Na+"

64. Small neutral amino acid transporter, SnatA (Glycine)
   L-Glycine (Gly-L) [cytosol] + Proton (H+) [cytosol] <-> L-Glycine (Gly-L) [extracellular space] + Proton (H+) [extracellular space]
   Genes: PF0745
   Evidence: PMID 12761179

65. Choline uptake transporter
   Proton (H+) [extracellular space] + Choline [extracellular space] -> Proton (H+) [cytosol] + Choline [cytosol]
   Genes: PF1144

66. Lactose transport via MFS
   Proton (H+) [extracellular space] + Lactose [extracellular space] <-> Proton (H+) [cytosol] + Lactose [cytosol]
   Genes: PF0947 and PF0945
   Note: "H+ can also be Na+; lactose can also be glucose"

67. Sodium-proton transport via CPA3
   2 Proton (H+) [cytosol] + Sodium [extracellular space] <-> 2 Proton (H+) [extracellular space] + Sodium [cytosol]
   Genes: PF2032 or (PF1153 and PF1152 and PF1151 and PF1150 and PF1149 and PF1148 and PF1147)
   Evidence: PMID 34484150
   Note: "Na+ can be K+ or Li+. Revised to used two protons based on pmid:34484150"

68. Cytosine transport via NCS1
   Proton (H+) [extracellular space] + Cytosine [extracellular space] -> Proton (H+) [cytosol] + Cytosine [cytosol]
   Genes: PF1336

69. Multidrug efflux via Major Facilitator with Quinolone
   Proton (H+) [extracellular space] + Quinolin-2-ol [extracellular space] <-> Proton (H+) [cytosol] + Quinolin-2-ol [cytosol]
   Genes: PF0143 and PF0140
   Note: "H+ can also be Na+"

70. small neutral amino acid transporter, SnatA (Alanine)
   L-Serine (Ser-L) [cytosol] + Proton (H+) [cytosol] -> L-Serine (Ser-L) [extracellular space] + Proton (H+) [extracellular space]
   Genes: PF0745
   Evidence: PMID 12761179

71. L-glutamate transport via proton symport
   L-Glutamic acid (Glu-L) [extracellular space] + Proton (H+) [extracellular space] -> L-Glutamic acid (Glu-L) [cytosol] + Proton (H+) [cytosol]
   Genes: PF0520 or PF1469

72. small neutral amino acid transporter, SnatA (Alanine)
   Proton (H+) [cytosol] + L-Threonine (Thr-L) [cytosol] <-> Proton (H+) [extracellular space] + L-Threonine (Thr-L) [extracellular space]
   Genes: PF0745
   Evidence: PMID 12761179

73. Methylamine transport via DMT
   Proton (H+) [extracellular space] + Methylamine [extracellular space] -> Proton (H+) [cytosol] + Methylamine [cytosol]
   Genes: PF2043 and PF1671 and PF1371 and PF0486 and PF0371

74. Sucrose transport via MFS
   Proton (H+) [extracellular space] + Sucrose [extracellular space] -> Proton (H+) [cytosol] + Sucrose [cytosol]
   Genes: PF2002
   Note: "H+ can also be Na+"

75. Tetracycline transport via RND
   Proton (H+) [extracellular space] + Tetracycline [cytosol] -> Proton (H+) [cytosol] + Tetracycline [extracellular space]
   Genes: PF0262

76. Uric acid transport via ABC system
   Proton (H+) [extracellular space] + Urate [extracellular space] -> Proton (H+) [cytosol] + Urate [cytosol]
   Genes: PF1240

77. zinc transport out via antiport
   Zinc [cytosol] + Proton (H+) [extracellular space] + potassium [extracellular space] -> Zinc [extracellular space] + Proton (H+) [cytosol] + potassium [cytosol]
   Genes: PF0558

Genes: PF1585, PF1106, PF1763, PF0998, PF0114, PF0857, PF1177, PF1495, PF1741, PF1740, PF1739, PF1178, PF1020, PF1003, PF1006, PF1007, PF1008, PF1522, PF1467, PF0082, PF0081, PF0080, PF0175, PF1856, PF0514, PF0745, PF1655, PF1654, PF1238, PF0194, PF0193, PF0192, PF0191, PF0449, PF1211, PF1210, PF1412, PF1411, PF1677, PF0816, PF0412, PF1213, PF1212, PF1209, PF0361, PF0360, PF0359, PF0358, PF0357, PF1144, PF0006, PF0005, PF0783, PF0529, PF0528, PF1350, PF0981, PF0826, PF0698, PF0697, PF0606, PF0443, PF1774, PF0279, PF0278, PF0740, PF1012, PF1011, PF1336, PF0744, PF0503, PF0502, PF0910, PF0909, PF0911, PF1799, PF1775, PF1410, PF1409, PF1408, PF0520, PF1469, PF1695, PF1698, PF1697, PF0922, PF0947, PF0945, PF1001, PF1000, PF0068, PF2043, PF1671, PF1371, PF0486, PF0371, PF0895, PF0373, PF1780, PF1779, PF1970, PF1933, PF1519, PF0116, PF1354, PF0782, PF2032, PF1153, PF1152, PF1151, PF1150, PF1149, PF1148, PF1147, PF0531, PF0036, PF0852, PF1750, PF1520, PF0143, PF0140, PF0163, PF2002, PF2061, PF1888, PF1887, PF0262, PF1751, PF1518, PF0106, PF1240, PF0558

Subsystem: "Transport"